Nucleotide metabolism - Candidatus Nanogingivalaceae bacterium JCVI_28_bin.11
KEGG pathway nbj01232
Organism: Candidatus Nanogingivalaceae bacterium JCVI_28_bin.11 (Prokaryotes > Bacteria > Bacteria incertae sedis > unclassified Nanogingivalaceae)
The steps and any description are KEGG's general ones. This genome's genes are matched to them by orthology.
Only part of this genome's gene assignments is listed here.
Class: Pathway map

[Reactions]
* ATP => dATP. ATP + Formate <=> dATP + CO2 + H2O (R11634, EC 1.1.98.6). Catalysed by ribonucleoside-triphosphate reductase (formate): nrdD (HXK95_001855).
* GTP => dGTP. GTP + Formate <=> dGTP + CO2 + H2O (R11633, EC 1.1.98.6). Catalysed by ribonucleoside-triphosphate reductase (formate): nrdD.
* UTP => dUTP. UTP + Formate <=> dUTP + CO2 + H2O (R11635, EC 1.1.98.6). Catalysed by ribonucleoside-triphosphate reductase (formate): nrdD.
* CTP => dCTP. CTP + Formate <=> dCTP + CO2 + H2O (R11636, EC 1.1.98.6). Catalysed by ribonucleoside-triphosphate reductase (formate): nrdD.
